GLUTATHIONE METABOLISM in an organism or community that the file does not name
Subsystem of reduced_model_S18 (LewisLabUCSD/iCHO3K), a genome-scale metabolic model of an organism or community that the file does not name. It holds 16 reactions and 20 genes.

1. persulfide dioxygenase
   h2o + o2 + s-sulfanylglutathione → proton + reduced glutathione + sulfurous acid  (mitochondrion)
   Genes: Ethe1

2. glutathione peroxidase and catalase, mitochondria
   2 reduced glutathione + 3 hydrogen peroxide → 4 h2o + o2 + oxidized glutathione  (mitochondrion)
   Genes: Gpx4

3. glutathione:NAD+ oxidoreductase Glutamate metabolism EC:1.8.1.7
   nicotinamide adenine dinucleotide + 2 reduced glutathione ⇌ proton + nicotinamide adenine dinucleotide - reduced + oxidized glutathione  (mitochondrion)
   Genes: Gsr

4. glutathione peroxidase, mitochondria, EC 1.11.1.9
   2 reduced glutathione + hydrogen peroxide → 2 h2o + oxidized glutathione  (mitochondrion)
   Genes: Gpx4 or Prdx3 or Gpx1

5. glutathione peroxidase (e), EC 1.11.1.9
   hydrogen peroxide + 2 reduced glutathione → 2 h2o + oxidized glutathione  (extracellular space)
   Genes: Gpx3 or Gpx6 or Gpx7 or Gpx2 or Gpx1

6. gamma-glutamyltranspeptidase Glutathione metabolism EC:3.4.11.4
   h2o + reduced glutathione ⇌ cys gly c5h10n2o3s + l-glutamate(1-)  (extracellular space)
   Genes: (Ggt5 or Ggt1 or Ggt1 or Ggt7 or Ggt6) or ((Ggt5 or Ggt1 or Ggt1 or Ggt7 or Ggt6) and Ggt1)

7. alanyl aminopeptidase (cys-gly), EC 3.4.11.1, 3.4.11.2, 3.4.11.23
   h2o + cys gly c5h10n2o3s → glycine + l-cysteine  (cytosol)
   Genes: Anpep

8. Gamma-glutamylcysteine synthetase, EC 6.3.2.2
   atp c10h12n5o13p3 + l-glutamate(1-) + l-cysteine → proton + phosphate + adp c10h12n5o10p2 + gamma-l-glutamyl-l-cysteine  (cytosol)
   Genes: Gclc and Gclm

9. glutathione synthetase, EC 6.3.2.3
   atp c10h12n5o13p3 + glycine + gamma-l-glutamyl-l-cysteine → proton + reduced glutathione + phosphate + adp c10h12n5o10p2  (cytosol)
   Genes: Gss

10. glutathione peroxidase
   hydrogen peroxide + 2 reduced glutathione → 2 h2o + oxidized glutathione  (cytosol)
   Genes: Gpx2 or Gpx1 or Gpx4 or Gpx7

11. glutathione:NAD+ oxidoreductase Glutamate metabolism EC:1.8.1.7
   nicotinamide adenine dinucleotide + 2 reduced glutathione ⇌ proton + nicotinamide adenine dinucleotide - reduced + oxidized glutathione  (cytosol)
   Genes: Gsr

12. glutathione peroxidase and catalase
   3 hydrogen peroxide + 2 reduced glutathione → 4 h2o + o2 + oxidized glutathione  (cytosol)
   Genes: Gpx2 or Gpx1 or Gpx4 or Gpx7 or Cat

13. g-glutamyltransferase (e)
   l-alanine [cytosol] + reduced glutathione [cytosol] → cys gly c5h10n2o3s [extracellular space] + 5 l glutamyl l alanine c8h13n2o5 [extracellular space]
   Genes: Ggt1

14. gamma-glutamylcyclotransferase
   5 l glutamyl l alanine c8h13n2o5 [extracellular space] → l-alanine [cytosol] + 5-oxoproline [cytosol]
   Genes: Ggct

15. 5-Oxoproline amidohydrolase (ATP-hydrolysing) (ir)
   atp c10h12n5o13p3 + 2 h2o + 5-oxoproline → proton + l-glutamate(1-) + phosphate + adp c10h12n5o10p2  (cytosol)
   Genes: Oplah

16. gamma-glutamyltranspeptidase Glutathione metabolism EC:3.4.11.4
   h2o + reduced glutathione → l-glutamate(1-) + cys gly c5h10n2o3s  (cytosol)
   Genes: (Ggt5 or Ggt1 or Ggt1 or Ggt7 or Ggt6) or ((Ggt5 or Ggt1 or Ggt1 or Ggt7 or Ggt6) and Ggt1)

Genes: Ethe1, Anpep, Ggct, Gclc, Gclm, Gpx2, Gpx1, Gpx4, Gpx7, Cat, Gpx3, Gpx6, Prdx3, Gss, Ggt1, Oplah, Gsr, Ggt5, Ggt7, Ggt6